One subsystem of Path2Models BMID000000142347, a genome-scale metabolic model of Aequorivita sublithincola (strain DSM 14238 / LMG 21431 / ACAM 643 / 9-3): 1 reaction and 1 gene.
The model assigns no subsystems; reactions are grouped by the KEGG pathway of their KEGG reaction, so a group may be only a fragment of its pathway. Arrows are two-way because the pipeline did not curate directions.

- 2 H(+) + 3-carboxy-cis,cis-muconate(3-) ⇌ 3,4-dihydroxybenzoate + dioxygen in the intracellular. Protocatechuate:oxygen 3,4-oxidoreductase (decyclizing) (EC 1.13.11.3), encoded by Aeqsu_3158.

Subsystem: Polycyclic aromatic hydrocarbon degradation